methylglyoxal degradation III in an organism or community that the file does not name
Subsystem of C_beijerinckii_13821 (DriesClose/Validation-PaRMMoSaHN), a genome-scale metabolic model of an organism or community that the file does not name. It holds 26 reactions and 6 genes.

1. Glycerol:NAD+ oxidoreductase, EC 1.1.1.1
   NAD + Glycerol ⇌ H+ + NADH + D-Glyceraldehyde  (cytosol)
   Genes: EGBHEG_13255 or EGBHEG_14870 or EGBHEG_21390 or EGBHEG_23635

2. Glycerol:NADP+ oxidoreductase, EC 1.1.1.2
   NADP + Glycerol ⇌ H+ + NADPH + D-Glyceraldehyde  (cytosol)
   Genes: EGBHEG_00935 or EGBHEG_03285 or EGBHEG_13255 or EGBHEG_14870

3. Xylitol:NADP+ oxidoreductase, EC 1.1.1.21, 1.1.1.139
   NADP + Xylitol ⇌ H+ + NADPH + Xylose  (cytosol)
   Genes: EGBHEG_13255 or EGBHEG_14870

4. L-Arabitol:NAD+ 1-oxidoreductase, EC 1.1.1.21, 1.1.1.139
   NAD + L-Lyxitol ⇌ H+ + NADH + L-Arabinose  (cytosol)
   Genes: EGBHEG_13255 or EGBHEG_14870

5. L-Arabitol:NADP+ 1-oxidoreductase, EC 1.1.1.21, 1.1.1.139
   NADP + L-Lyxitol ⇌ H+ + NADPH + L-Arabinose  (cytosol)
   Genes: EGBHEG_13255 or EGBHEG_14870

6. D-Glucitol:NADP+ 1-oxidoreductase, EC 1.1.1.21, 1.1.1.139
   NADP + Sorbitol ⇌ H+ + D-Glucose + NADPH  (cytosol)
   Genes: EGBHEG_13255 or EGBHEG_14870

7. Propane-1,2-diol:NAD+ 1-oxidoreductase, EC 1.1.1.21, 1.1.1.139
   NADP + 1,2-Propanediol ⇌ H+ + NADPH + Lactaldehyde  (cytosol)
   Genes: EGBHEG_13255 or EGBHEG_14870

8. Lactaldehyde:NAD+ 1-oxidoreductase, EC 1.1.1.21, 1.1.1.139
   NAD + Lactaldehyde ⇌ H+ + NADH + 2-Oxopropanal  (cytosol)
   Genes: EGBHEG_13255 or EGBHEG_14870

9. (R)-Lactaldehyde:NAD+ oxidoreductase, EC 1.1.1.78
   NAD + D-Lactaldehyde ⇌ H+ + NADH + 2-Oxopropanal  (cytosol)
   Genes: EGBHEG_13255 or EGBHEG_14870

10. Lactaldehyde:NAD+ 1-oxidoreductase, EC 1.1.1.21, 1.1.1.139
   NAD + L-Lactaldehyde ⇌ H+ + NADH + 2-Oxopropanal  (cytosol)
   Genes: EGBHEG_13255 or EGBHEG_14870

11. Alditol:NAD+ 1-oxidoreductase, EC 1.1.1.21, 1.1.1.139
   NAD + Alditol ⇌ H+ + NADH + Aldose  (cytosol)
   Genes: EGBHEG_13255 or EGBHEG_14870

12. Alditol:NADP+ 1-oxidoreductase, EC 1.1.1.21, 1.1.1.139
   NADP + Alditol ⇌ H+ + NADPH + Aldose  (cytosol)
   Genes: EGBHEG_13255 or EGBHEG_14870

13. galactitol:NAD+ 1-oxidoreductase, EC 1.1.1.21, 1.1.1.139
   H+ + NADH + Galactose ⇌ NAD + Dulcose  (cytosol)
   Genes: EGBHEG_13255 or EGBHEG_14870

14. galactitol:NADP+ 1-oxidoreductase, EC 1.1.1.21, 1.1.1.139
   H+ + NADPH + Galactose ⇌ NADP + Dulcose  (cytosol)
   Genes: EGBHEG_13255 or EGBHEG_14870

15. galactitol:NAD+ 1-oxidoreductase, EC 1.1.1.21, 1.1.1.139
   H+ + NADH + beta D-Galactose ⇌ NAD + Dulcose  (cytosol)
   Genes: EGBHEG_13255 or EGBHEG_14870

16. galactitol:NAD+ 1-oxidoreductase, EC 1.1.1.21, 1.1.1.139
   H+ + NADH + alpha-D-Galactose ⇌ NAD + Dulcose  (cytosol)
   Genes: EGBHEG_13255 or EGBHEG_14870

17. galactitol:NADP+ 1-oxidoreductase, EC 1.1.1.21, 1.1.1.139
   H+ + NADPH + beta D-Galactose ⇌ NADP + Dulcose  (cytosol)
   Genes: EGBHEG_13255 or EGBHEG_14870

18. galactitol:NADP+ 1-oxidoreductase, EC 1.1.1.21, 1.1.1.139
   H+ + NADPH + alpha-D-Galactose ⇌ NADP + Dulcose  (cytosol)
   Genes: EGBHEG_13255 or EGBHEG_14870

19. xylitol:NADP+ oxidoreductase, EC 1.1.1.21, 1.1.1.139
   NADP + Xylitol ⇌ H+ + NADPH + alpha-D-Xylose  (cytosol)
   Genes: EGBHEG_13255 or EGBHEG_14870

20. xylitol:NADP+ oxidoreductase, EC 1.1.1.21, 1.1.1.139
   NADP + Xylitol ⇌ H+ + NADPH + beta-D-Xylose  (cytosol)
   Genes: EGBHEG_13255 or EGBHEG_14870

21. L-Arabitol:NAD+ 1-oxidoreductase, EC 1.1.1.21, 1.1.1.139
   NAD + L-Lyxitol ⇌ H+ + NADH + beta-L-Arabinose  (cytosol)
   Genes: EGBHEG_13255 or EGBHEG_14870

22. L-Arabitol:NADP+ 1-oxidoreductase, EC 1.1.1.21, 1.1.1.139
   NADP + L-Lyxitol ⇌ H+ + NADPH + beta-L-Arabinose  (cytosol)
   Genes: EGBHEG_13255 or EGBHEG_14870

23. L-Arabitol:NAD+ 1-oxidoreductase, EC 1.1.1.21, 1.1.1.139
   NAD + L-Lyxitol ⇌ H+ + NADH + alpha-L-Arabinose  (cytosol)
   Genes: EGBHEG_13255 or EGBHEG_14870

24. L-Arabitol:NADP+ 1-oxidoreductase, EC 1.1.1.21, 1.1.1.139
   NADP + L-Lyxitol ⇌ H+ + NADPH + alpha-L-Arabinose  (cytosol)
   Genes: EGBHEG_13255 or EGBHEG_14870

25. Propane-1,2-diol:NAD+ 1-oxidoreductase, EC 1.1.1.21, 1.1.1.139
   NADP + (2S)-propane-1,2-diol ⇌ H+ + NADPH + L-Lactaldehyde  (cytosol)
   Genes: EGBHEG_13255 or EGBHEG_14870

26. Propane-1,2-diol:NAD+ 1-oxidoreductase, EC 1.1.1.21, 1.1.1.139
   NADP + (R)-1,2-Propanediol ⇌ H+ + NADPH + D-Lactaldehyde  (cytosol)
   Genes: EGBHEG_13255 or EGBHEG_14870

Genes: EGBHEG_13255, EGBHEG_14870, EGBHEG_21390, EGBHEG_23635, EGBHEG_00935, EGBHEG_03285